One subsystem of ecModel_batch (SysBioChalmers/EnzymeConstrained_humanModels), a genome-scale metabolic model of Homo sapiens: 21240 reactions and 2308 genes (part 52 of 103).
The model file names no subsystems; reactions are grouped by the subsystem or pathway that their identifiers have in BiGG, VMH, KEGG or MetaCyc, so a group may be only a fragment of its pathway.

reaction | equation | compartment | EC | gene rule | PMID
(No3) | 2.00321e-07 prot_P06865 [extracellular] + pmet_HMR_7462 [lysosome] => keratan sulfate II (core 2-linked), degradation product 8 [lysosome] + N-acetylglucosamine [lysosome] + sulfate [lysosome] | several | - | HEXA | -
(No1) | 2.00321e-07 prot_P07686 [extracellular] + pmet_HMR_7464 [lysosome] => keratan sulfate II (core 2-linked), degradation product 8 [lysosome] + N-acetylglucosamine [lysosome] | several | - | HEXB | -
(No2) | 2.00321e-07 prot_Q8WVB3 [extracellular] + pmet_HMR_7464 [lysosome] => keratan sulfate II (core 2-linked), degradation product 8 [lysosome] + N-acetylglucosamine [lysosome] | several | - | HEXD | -
(No3) | 2.00321e-07 prot_P06865 [extracellular] + pmet_HMR_7464 [lysosome] => keratan sulfate II (core 2-linked), degradation product 8 [lysosome] + N-acetylglucosamine [lysosome] | several | - | HEXA | -
(No1) | 1.56318e-07 prot_P10619 [extracellular] + pmet_HMR_7465 [lysosome] => galactose [lysosome] + keratan sulfate II (core 2-linked), degradation product 9 [lysosome] | several | - | CTSA | -
(No2) | 5.18242e-05 prot_P34059 [extracellular] + pmet_HMR_7465 [lysosome] => galactose [lysosome] + keratan sulfate II (core 2-linked), degradation product 9 [lysosome] | several | - | GALNS | -
(No3) | 1.90694e-06 prot_P16278 [extracellular] + pmet_HMR_7465 [lysosome] => galactose [lysosome] + keratan sulfate II (core 2-linked), degradation product 9 [lysosome] | several | - | GLB1 | -
(No4) | 1.20773e-05 prot_Q99519 [extracellular] + pmet_HMR_7465 [lysosome] => galactose [lysosome] + keratan sulfate II (core 2-linked), degradation product 9 [lysosome] | several | - | NEU1 | -
(No1) | 2.00321e-07 prot_P07686 [extracellular] + pmet_HMR_7466 [lysosome] => F1alpha [lysosome] + N-acetylglucosamine [lysosome] | several | - | HEXB | -
(No2) | 2.00321e-07 prot_Q8WVB3 [extracellular] + pmet_HMR_7466 [lysosome] => F1alpha [lysosome] + N-acetylglucosamine [lysosome] | several | - | HEXD | -
(No3) | 2.00321e-07 prot_P06865 [extracellular] + pmet_HMR_7466 [lysosome] => F1alpha [lysosome] + N-acetylglucosamine [lysosome] | several | - | HEXA | -
(No1) | 1.56318e-07 prot_P10619 [extracellular] + pmet_HMR_7467 [lysosome] => core 6 [lysosome] + galactose [lysosome] | several | - | CTSA | -
(No2) | 5.18242e-05 prot_P34059 [extracellular] + pmet_HMR_7467 [lysosome] => core 6 [lysosome] + galactose [lysosome] | several | - | GALNS | -
(No3) | 1.90694e-06 prot_P16278 [extracellular] + pmet_HMR_7467 [lysosome] => core 6 [lysosome] + galactose [lysosome] | several | - | GLB1 | -
(No4) | 1.20773e-05 prot_Q99519 [extracellular] + pmet_HMR_7467 [lysosome] => core 6 [lysosome] + galactose [lysosome] | several | - | NEU1 | -
(No1) | 1.56318e-07 prot_P10619 [extracellular] + pmet_HMR_7484 [lysosome] => keratan sulfate II (core 4-linked), degradation product 1 [lysosome] + N-acetylneuraminate [lysosome] | several | - | CTSA | -
(No2) | 5.18242e-05 prot_P34059 [extracellular] + pmet_HMR_7484 [lysosome] => keratan sulfate II (core 4-linked), degradation product 1 [lysosome] + N-acetylneuraminate [lysosome] | several | - | GALNS | -
(No3) | 1.90694e-06 prot_P16278 [extracellular] + pmet_HMR_7484 [lysosome] => keratan sulfate II (core 4-linked), degradation product 1 [lysosome] + N-acetylneuraminate [lysosome] | several | - | GLB1 | -
(No4) | 1.20773e-05 prot_Q99519 [extracellular] + pmet_HMR_7484 [lysosome] => keratan sulfate II (core 4-linked), degradation product 1 [lysosome] + N-acetylneuraminate [lysosome] | several | - | NEU1 | -
(No1) | 1.56318e-07 prot_P10619 [extracellular] + pmet_HMR_7485 [lysosome] => keratan sulfate II (core 4-linked), degradation product 2 [lysosome] + sulfate [lysosome] | several | - | CTSA | -
(No2) | 5.18242e-05 prot_P34059 [extracellular] + pmet_HMR_7485 [lysosome] => keratan sulfate II (core 4-linked), degradation product 2 [lysosome] + sulfate [lysosome] | several | - | GALNS | -
(No3) | 1.90694e-06 prot_P16278 [extracellular] + pmet_HMR_7485 [lysosome] => keratan sulfate II (core 4-linked), degradation product 2 [lysosome] + sulfate [lysosome] | several | - | GLB1 | -
(No4) | 1.20773e-05 prot_Q99519 [extracellular] + pmet_HMR_7485 [lysosome] => keratan sulfate II (core 4-linked), degradation product 2 [lysosome] + sulfate [lysosome] | several | - | NEU1 | -
(No1) | 1.56318e-07 prot_P10619 [extracellular] + pmet_HMR_7486 [lysosome] => 2 galactose [lysosome] + keratan sulfate II (core 4-linked), degradation product 3 [lysosome] | several | - | CTSA | -
(No2) | 5.18242e-05 prot_P34059 [extracellular] + pmet_HMR_7486 [lysosome] => 2 galactose [lysosome] + keratan sulfate II (core 4-linked), degradation product 3 [lysosome] | several | - | GALNS | -
(No3) | 1.90694e-06 prot_P16278 [extracellular] + pmet_HMR_7486 [lysosome] => 2 galactose [lysosome] + keratan sulfate II (core 4-linked), degradation product 3 [lysosome] | several | - | GLB1 | -
(No4) | 1.20773e-05 prot_Q99519 [extracellular] + pmet_HMR_7486 [lysosome] => 2 galactose [lysosome] + keratan sulfate II (core 4-linked), degradation product 3 [lysosome] | several | - | NEU1 | -
(No1) | 2.00321e-07 prot_P07686 [extracellular] + pmet_HMR_7488 [lysosome] => keratan sulfate II (core 2-linked), degradation product 5 [lysosome] + 2 N-acetylglucosamine [lysosome] + sulfate [lysosome] | several | - | HEXB | -
(No2) | 2.00321e-07 prot_Q8WVB3 [extracellular] + pmet_HMR_7488 [lysosome] => keratan sulfate II (core 2-linked), degradation product 5 [lysosome] + 2 N-acetylglucosamine [lysosome] + sulfate [lysosome] | several | - | HEXD | -
(No3) | 2.00321e-07 prot_P06865 [extracellular] + pmet_HMR_7488 [lysosome] => keratan sulfate II (core 2-linked), degradation product 5 [lysosome] + 2 N-acetylglucosamine [lysosome] + sulfate [lysosome] | several | - | HEXA | -
(No1) | 2.00321e-07 prot_P07686 [extracellular] + pmet_HMR_7489 [lysosome] => keratan sulfate II (core 2-linked), degradation product 5 [lysosome] + 2 N-acetylglucosamine [lysosome] | several | - | HEXB | -
(No2) | 2.00321e-07 prot_Q8WVB3 [extracellular] + pmet_HMR_7489 [lysosome] => keratan sulfate II (core 2-linked), degradation product 5 [lysosome] + 2 N-acetylglucosamine [lysosome] | several | - | HEXD | -
(No3) | 2.00321e-07 prot_P06865 [extracellular] + pmet_HMR_7489 [lysosome] => keratan sulfate II (core 2-linked), degradation product 5 [lysosome] + 2 N-acetylglucosamine [lysosome] | several | - | HEXA | -
(No1) | pmet_HMR_8643 [cytosol] + 4.26694e-07 prot_Q6UWW8 [extracellular] => benzoate [cytosol] + ecgonine-methyl ester [cytosol] | several | - | CES3 | -
(No2) | pmet_HMR_8643 [cytosol] + 1.19577e-07 prot_O00748 [extracellular] => benzoate [cytosol] + ecgonine-methyl ester [cytosol] | several | - | CES2 | -
(No3) | pmet_HMR_8643 [cytosol] + 4.26694e-07 prot_P23141 [extracellular] => benzoate [cytosol] + ecgonine-methyl ester [cytosol] | several | - | CES1 | -
(No1) | 0.0036075 prot_P52895 [extracellular] + pmet_HMR_1599 [cytosol] => 5beta-cholestan-3alpha,7alpha,12alpha-triol [cytosol] + NADP+ [cytosol] | several | - | AKR1C2 | -
(No2) | 0.00019425 prot_Q04828 [extracellular] + pmet_HMR_1599 [cytosol] => 5beta-cholestan-3alpha,7alpha,12alpha-triol [cytosol] + NADP+ [cytosol] | several | - | AKR1C1 | -
(No3) | 0.0036075 prot_P42330 [extracellular] + pmet_HMR_1599 [cytosol] => 5beta-cholestan-3alpha,7alpha,12alpha-triol [cytosol] + NADP+ [cytosol] | several | - | AKR1C3 | -
(No4) | 0.0036075 prot_P17516 [extracellular] + pmet_HMR_1599 [cytosol] => 5beta-cholestan-3alpha,7alpha,12alpha-triol [cytosol] + NADP+ [cytosol] | several | - | AKR1C4 | -
(No1) | pmet_HMR_1619 [cytosol] + 0.000178148 prot_Q9Y2P5 [extracellular] => 3alpha,7alpha,12alpha-trihydroxy-5beta-cholestanate [endoplasmic reticulum] | several | - | SLC27A5 | -
(No2) | 0.000231481 prot_O14975 [extracellular] + pmet_HMR_1619 [cytosol] => 3alpha,7alpha,12alpha-trihydroxy-5beta-cholestanate [endoplasmic reticulum] | several | - | SLC27A2 | -
(No1) | 0.000178148 prot_Q9Y2P5 [extracellular] + pmet_HMR_1620 [cytosol] => 3alpha,7alpha,12alpha-trihydroxy-5beta-cholestanate [mitochondria] | several | - | SLC27A5 | -
(No2) | 0.000231481 prot_O14975 [extracellular] + pmet_HMR_1620 [cytosol] => 3alpha,7alpha,12alpha-trihydroxy-5beta-cholestanate [mitochondria] | several | - | SLC27A2 | -
(No1) | 0.000178148 prot_Q9Y2P5 [extracellular] + pmet_HMR_1624 [endoplasmic reticulum] => 25(R)THCA-CoA [endoplasmic reticulum] + AMP [endoplasmic reticulum] + PPi [endoplasmic reticulum] | several | - | SLC27A5 | -
(No2) | 0.00957854 prot_O14975 [extracellular] + pmet_HMR_1624 [endoplasmic reticulum] => 25(R)THCA-CoA [endoplasmic reticulum] + AMP [endoplasmic reticulum] + PPi [endoplasmic reticulum] | several | - | SLC27A2 | -
(No1) | 0.000178148 prot_Q9Y2P5 [extracellular] + pmet_HMR_1625 [peroxisome] => 25(R)THCA-CoA [peroxisome] + AMP [peroxisome] + PPi [peroxisome] | several | - | SLC27A5 | -
(No2) | 0.00957854 prot_O14975 [extracellular] + pmet_HMR_1625 [peroxisome] => 25(R)THCA-CoA [peroxisome] + AMP [peroxisome] + PPi [peroxisome] | several | - | SLC27A2 | -
(No1) | 0.000178148 prot_Q9Y2P5 [extracellular] + pmet_HMR_1627 [cytosol] => 25(R)THCA-CoA [cytosol] + AMP [cytosol] + PPi [cytosol] | several | - | SLC27A5 | -
(No2) | 0.00957854 prot_O14975 [extracellular] + pmet_HMR_1627 [cytosol] => 25(R)THCA-CoA [cytosol] + AMP [cytosol] + PPi [cytosol] | several | - | SLC27A2 | -
(No1) | 12.8601 prot_O15254 [extracellular] + pmet_HMR_1637 [mitochondria] => 3alpha,7alpha,12alpha-trihydroxy-5beta-cholest-24-enoyl-CoA [mitochondria] + H2O2 [mitochondria] | several | - | ACOX3 | -
(No2) | 12.8601 prot_Q15067 [extracellular] + pmet_HMR_1637 [mitochondria] => 3alpha,7alpha,12alpha-trihydroxy-5beta-cholest-24-enoyl-CoA [mitochondria] + H2O2 [mitochondria] | several | - | ACOX1 | -
(No1) | 12.8601 prot_O15254 [extracellular] + pmet_HMR_1638 [peroxisome] => 3alpha,7alpha,12alpha-trihydroxy-5beta-cholest-24-enoyl-CoA [peroxisome] + FAD [peroxisome] + 2 H2O [peroxisome] | several | - | ACOX3 | -
(No2) | 12.8601 prot_Q15067 [extracellular] + pmet_HMR_1638 [peroxisome] => 3alpha,7alpha,12alpha-trihydroxy-5beta-cholest-24-enoyl-CoA [peroxisome] + FAD [peroxisome] + 2 H2O [peroxisome] | several | - | ACOX1 | -
(No1) | 12.8601 prot_O15254 [extracellular] + pmet_HMR_1639 [peroxisome] => 3alpha,7alpha,12alpha-trihydroxy-5beta-cholest-24-enoyl-CoA [peroxisome] + H2O2 [peroxisome] | several | - | ACOX3 | -
(No2) | 12.8601 prot_Q15067 [extracellular] + pmet_HMR_1639 [peroxisome] => 3alpha,7alpha,12alpha-trihydroxy-5beta-cholest-24-enoyl-CoA [peroxisome] + H2O2 [peroxisome] | several | - | ACOX1 | -
(No1) | 1.52877e-07 prot_Q08426 [extracellular] + pmet_HMR_1646 [peroxisome] => 3alpha,7alpha,12alpha-trihydroxy-5beta-24-oxocholestanoyl-CoA [peroxisome] + H+ [peroxisome] + NADH [peroxisome] | several | - | EHHADH | -
(No2) | 1.41723e-06 prot_P51659 [extracellular] + pmet_HMR_1646 [peroxisome] => 3alpha,7alpha,12alpha-trihydroxy-5beta-24-oxocholestanoyl-CoA [peroxisome] + H+ [peroxisome] + NADH [peroxisome] | several | - | HSD17B4 | -
(No1) | 1.87688e-05 prot_P09110 [extracellular] + pmet_HMR_1652 [peroxisome] => choloyl-CoA [peroxisome] + propanoyl-CoA [peroxisome] | several | - | ACAA1 | -
(No2) | pmet_HMR_1652 [peroxisome] + 9.4162e-06 prot_P22307 [extracellular] => choloyl-CoA [peroxisome] + propanoyl-CoA [peroxisome] | several | - | SCP2 | -
(No3) | 1.87688e-05 prot_Q9ULV0 [extracellular] + pmet_HMR_1652 [peroxisome] => choloyl-CoA [peroxisome] + propanoyl-CoA [peroxisome] | several | - | MYO5B | -
(No1) | 1.87688e-05 prot_P09110 [extracellular] + pmet_HMR_1653 [mitochondria] => choloyl-CoA [mitochondria] + propanoyl-CoA [mitochondria] | several | - | ACAA1 | -
(No2) | 9.4162e-06 prot_P22307 [extracellular] + pmet_HMR_1653 [mitochondria] => choloyl-CoA [mitochondria] + propanoyl-CoA [mitochondria] | several | - | SCP2 | -
(No3) | 1.87688e-05 prot_Q9ULV0 [extracellular] + pmet_HMR_1653 [mitochondria] => choloyl-CoA [mitochondria] + propanoyl-CoA [mitochondria] | several | - | MYO5B | -
(No1) | 2.80584e-05 prot_P51553 [extracellular] + pmet_HMR_1659 [cytosol] => ADP [cytosol] + choloyl-CoA [peroxisome] + Pi [cytosol] | several | - | IDH3G | -
(No2) | pmet_HMR_1659 [cytosol] + 2.80584e-05 prot_Q76G19 [extracellular] => ADP [cytosol] + choloyl-CoA [peroxisome] + Pi [cytosol] | several | - | PDZD4 | -
(No3) | pmet_HMR_1659 [cytosol] + 2.80584e-05 prot_P33897 [extracellular] => ADP [cytosol] + choloyl-CoA [peroxisome] + Pi [cytosol] | several | - | ABCD1 | -
(No4) | pmet_HMR_1659 [cytosol] + 2.80584e-05 prot_P48029 [extracellular] => ADP [cytosol] + choloyl-CoA [peroxisome] + Pi [cytosol] | several | - | SLC6A8 | -
(No5) | pmet_HMR_1659 [cytosol] + 2.80584e-05 prot_Q6P2M8 [extracellular] => ADP [cytosol] + choloyl-CoA [peroxisome] + Pi [cytosol] | several | - | PNCK | -
(No6) | 1.07666e-06 prot_Q99956 [extracellular] + pmet_HMR_1659 [cytosol] => ADP [cytosol] + choloyl-CoA [peroxisome] + Pi [cytosol] | several | - | DUSP9 | -
(No7) | pmet_HMR_1659 [cytosol] + 2.80584e-05 prot_P51571 [extracellular] => ADP [cytosol] + choloyl-CoA [peroxisome] + Pi [cytosol] | several | - | SSR4 | -
(No8) | pmet_HMR_1659 [cytosol] + 1.73611 prot_Q9UPE1 [extracellular] => ADP [cytosol] + choloyl-CoA [peroxisome] + Pi [cytosol] | several | - | SRPK3 | -
(No9) | pmet_HMR_1659 [cytosol] + 2.80584e-05 prot_P51572 [extracellular] => ADP [cytosol] + choloyl-CoA [peroxisome] + Pi [cytosol] | several | - | BCAP31 | -
(No10) | pmet_HMR_1659 [cytosol] + 2.80584e-05 prot_Q9ULL4 [extracellular] => ADP [cytosol] + choloyl-CoA [peroxisome] + Pi [cytosol] | several | - | PLXNB3 | -
(No11) | pmet_HMR_1659 [cytosol] + 2.80584e-05 prot_P32004 [extracellular] => ADP [cytosol] + choloyl-CoA [peroxisome] + Pi [cytosol] | several | - | L1CAM | -
(No1) | 0.000178148 prot_Q9Y2P5 [extracellular] + pmet_HMR_1665 [peroxisome] => cholate [cytosol] | several | - | SLC27A5 | -
(No2) | 0.000231481 prot_O14975 [extracellular] + pmet_HMR_1665 [peroxisome] => cholate [cytosol] | several | - | SLC27A2 | -
(No1) | 0.000178148 prot_Q9Y2P5 [extracellular] + pmet_HMR_1666 [mitochondria] => cholate [cytosol] | several | - | SLC27A5 | -
(No2) | 0.000231481 prot_O14975 [extracellular] + pmet_HMR_1666 [mitochondria] => cholate [cytosol] | several | - | SLC27A2 | -
(No1) | 0.0036075 prot_P52895 [extracellular] + pmet_HMR_1676 [cytosol] => 5beta-cholestane-3alpha,7alpha-diol [cytosol] + NADP+ [cytosol] | several | - | AKR1C2 | -
(No2) | 0.00019425 prot_Q04828 [extracellular] + pmet_HMR_1676 [cytosol] => 5beta-cholestane-3alpha,7alpha-diol [cytosol] + NADP+ [cytosol] | several | - | AKR1C1 | -
(No3) | 0.0036075 prot_P42330 [extracellular] + pmet_HMR_1676 [cytosol] => 5beta-cholestane-3alpha,7alpha-diol [cytosol] + NADP+ [cytosol] | several | - | AKR1C3 | -
(No4) | 0.0036075 prot_P17516 [extracellular] + pmet_HMR_1676 [cytosol] => 5beta-cholestane-3alpha,7alpha-diol [cytosol] + NADP+ [cytosol] | several | - | AKR1C4 | -
(No1) | 0.00649773 prot_Q8IWW8 [extracellular] + pmet_HMR_1684 [cytosol] => 5beta-cholestane-3alpha,7alpha,26-triol [cytosol] + NAD+ [cytosol] | several | - | ADHFE1 | -
(No2) | 3.12813e-05 prot_P28332 [extracellular] + pmet_HMR_1684 [cytosol] => 5beta-cholestane-3alpha,7alpha,26-triol [cytosol] + NAD+ [cytosol] | several | - | ADH6 | -
(No3) | 3.12813e-05 prot_P07327 [extracellular] + pmet_HMR_1684 [cytosol] => 5beta-cholestane-3alpha,7alpha,26-triol [cytosol] + NAD+ [cytosol] | several | - | ADH1A | -
(No4) | 3.12813e-05 prot_P40394 [extracellular] + pmet_HMR_1684 [cytosol] => 5beta-cholestane-3alpha,7alpha,26-triol [cytosol] + NAD+ [cytosol] | several | - | ADH7 | -
(No5) | 3.12813e-05 prot_P00325 [extracellular] + pmet_HMR_1684 [cytosol] => 5beta-cholestane-3alpha,7alpha,26-triol [cytosol] + NAD+ [cytosol] | several | - | ADH1B | -
(No6) | 5.44662e-07 prot_P11766 [extracellular] + pmet_HMR_1684 [cytosol] => 5beta-cholestane-3alpha,7alpha,26-triol [cytosol] + NAD+ [cytosol] | several | - | ADH5 | -
(No7) | 3.12813e-05 prot_P00326 [extracellular] + pmet_HMR_1684 [cytosol] => 5beta-cholestane-3alpha,7alpha,26-triol [cytosol] + NAD+ [cytosol] | several | - | ADH1C | -
(No1) | 7.93651e-05 prot_P51648 [extracellular] + pmet_HMR_1692 [cytosol] => 3alpha,7alpha-dihydroxy-5beta-cholestanate [cytosol] + H+ [cytosol] + NADH [cytosol] | several | - | ALDH3A2 | -
(No2) | 7.93651e-05 prot_P05091 [extracellular] + pmet_HMR_1692 [cytosol] => 3alpha,7alpha-dihydroxy-5beta-cholestanate [cytosol] + H+ [cytosol] + NADH [cytosol] | several | - | ALDH2 | -
(No3) | 7.93651e-05 prot_P30837 [extracellular] + pmet_HMR_1692 [cytosol] => 3alpha,7alpha-dihydroxy-5beta-cholestanate [cytosol] + H+ [cytosol] + NADH [cytosol] | several | - | ALDH1B1 | -
(No4) | 7.93651e-05 prot_P49189 [extracellular] + pmet_HMR_1692 [cytosol] => 3alpha,7alpha-dihydroxy-5beta-cholestanate [cytosol] + H+ [cytosol] + NADH [cytosol] | several | - | ALDH9A1 | -
(No5) | 7.93651e-05 prot_P49419 [extracellular] + pmet_HMR_1692 [cytosol] => 3alpha,7alpha-dihydroxy-5beta-cholestanate [cytosol] + H+ [cytosol] + NADH [cytosol] | several | - | ALDH7A1 | -
(No1) | 1.87688e-05 prot_P09110 [extracellular] + pmet_HMR_1694 [cytosol] => 3alpha,7alpha-dihydroxy-5beta-cholestanate [mitochondria] | several | - | ACAA1 | -
(No2) | 1.87688e-05 prot_P55084 [extracellular] + pmet_HMR_1694 [cytosol] => 3alpha,7alpha-dihydroxy-5beta-cholestanate [mitochondria] | several | - | HADHB | -
(No3) | 1.87688e-05 prot_Q9ULV0 [extracellular] + pmet_HMR_1694 [cytosol] => 3alpha,7alpha-dihydroxy-5beta-cholestanate [mitochondria] | several | - | MYO5B | -
(No4) | 1.87688e-05 prot_P42765 [extracellular] + pmet_HMR_1694 [cytosol] => 3alpha,7alpha-dihydroxy-5beta-cholestanate [mitochondria] | several | - | ACAA2 | -
(No1) | 0.000178148 prot_Q9Y2P5 [extracellular] + pmet_HMR_1697 [cytosol] => 25(R)DHCA-CoA [cytosol] + AMP [cytosol] + PPi [cytosol] | several | - | SLC27A5 | -
(No2) | 0.00957854 prot_O14975 [extracellular] + pmet_HMR_1697 [cytosol] => 25(R)DHCA-CoA [cytosol] + AMP [cytosol] + PPi [cytosol] | several | - | SLC27A2 | -
(No1) | 0.000178148 prot_Q9Y2P5 [extracellular] + pmet_HMR_1699 [endoplasmic reticulum] => 25(R)DHCA-CoA [endoplasmic reticulum] + AMP [endoplasmic reticulum] + PPi [endoplasmic reticulum] | several | - | SLC27A5 | -
(No2) | 0.00957854 prot_O14975 [extracellular] + pmet_HMR_1699 [endoplasmic reticulum] => 25(R)DHCA-CoA [endoplasmic reticulum] + AMP [endoplasmic reticulum] + PPi [endoplasmic reticulum] | several | - | SLC27A2 | -
(No1) | 0.000178148 prot_Q9Y2P5 [extracellular] + pmet_HMR_1700 [peroxisome] => 25(R)DHCA-CoA [peroxisome] + AMP [peroxisome] + PPi [peroxisome] | several | - | SLC27A5 | -
(No2) | 0.00957854 prot_O14975 [extracellular] + pmet_HMR_1700 [peroxisome] => 25(R)DHCA-CoA [peroxisome] + AMP [peroxisome] + PPi [peroxisome] | several | - | SLC27A2 | -
(No1) | 1.87688e-05 prot_P09110 [extracellular] + pmet_HMR_1710 [peroxisome] => chenodeoxycholoyl-CoA [peroxisome] + propanoyl-CoA [peroxisome] | several | - | ACAA1 | -
(No2) | 9.4162e-06 prot_P22307 [extracellular] + pmet_HMR_1710 [peroxisome] => chenodeoxycholoyl-CoA [peroxisome] + propanoyl-CoA [peroxisome] | several | - | SCP2 | -
(No3) | 1.87688e-05 prot_Q9ULV0 [extracellular] + pmet_HMR_1710 [peroxisome] => chenodeoxycholoyl-CoA [peroxisome] + propanoyl-CoA [peroxisome] | several | - | MYO5B | -
(No1) | 8.41751e-07 prot_O00154 [extracellular] + pmet_HMR_1718 [cytosol] => chenodiol [cytosol] + CoA [cytosol] | several | - | ACOT7 | -
(No2) | 8.41751e-07 prot_P49753 [extracellular] + pmet_HMR_1718 [cytosol] => chenodiol [cytosol] + CoA [cytosol] | several | - | ACOT2 | -
(No3) | 8.41751e-07 prot_Q14032 [extracellular] + pmet_HMR_1718 [cytosol] => chenodiol [cytosol] + CoA [cytosol] | several | - | BAAT | -
(No4) | 8.41751e-07 prot_Q8N9L9 [extracellular] + pmet_HMR_1718 [cytosol] => chenodiol [cytosol] + CoA [cytosol] | several | - | ACOT4 | -
(No5) | 8.41751e-07 prot_Q86TX2 [extracellular] + pmet_HMR_1718 [cytosol] => chenodiol [cytosol] + CoA [cytosol] | several | - | ACOT1 | -
(No6) | 1.59642e-07 prot_Q3I5F7 [extracellular] + pmet_HMR_1718 [cytosol] => chenodiol [cytosol] + CoA [cytosol] | several | - | ACOT6 | -
(No1) | 0.000178148 prot_Q9Y2P5 [extracellular] + pmet_HMR_1726 [cytosol] => ATP [cytosol] + chenodiol [cytosol] + CoA [cytosol] | several | - | SLC27A5 | -
(No2) | 0.000231481 prot_O14975 [extracellular] + pmet_HMR_1726 [cytosol] => ATP [cytosol] + chenodiol [cytosol] + CoA [cytosol] | several | - | SLC27A2 | -
(No1) | 0.000178148 prot_Q9Y2P5 [extracellular] + pmet_HMR_1727 [endoplasmic reticulum] => ATP [endoplasmic reticulum] + chenodiol [endoplasmic reticulum] + CoA [endoplasmic reticulum] | several | - | SLC27A5 | -
(No2) | 0.000231481 prot_O14975 [extracellular] + pmet_HMR_1727 [endoplasmic reticulum] => ATP [endoplasmic reticulum] + chenodiol [endoplasmic reticulum] + CoA [endoplasmic reticulum] | several | - | SLC27A2 | -
(No1) | 0.000178148 prot_Q9Y2P5 [extracellular] + pmet_HMR_1754 [cytosol] => 25(R)TetraHCA-CoA [cytosol] + AMP [cytosol] + H2O [cytosol] + PPi [cytosol] | several | - | SLC27A5 | -
(No2) | 0.00957854 prot_O14975 [extracellular] + pmet_HMR_1754 [cytosol] => 25(R)TetraHCA-CoA [cytosol] + AMP [cytosol] + H2O [cytosol] + PPi [cytosol] | several | - | SLC27A2 | -
(No1) | 0.000178148 prot_Q9Y2P5 [extracellular] + pmet_HMR_1756 [cytosol] => 3,7,24THCA-CoA [cytosol] + AMP [cytosol] + H2O [cytosol] + PPi [cytosol] | several | - | SLC27A5 | -
(No2) | 0.00957854 prot_O14975 [extracellular] + pmet_HMR_1756 [cytosol] => 3,7,24THCA-CoA [cytosol] + AMP [cytosol] + H2O [cytosol] + PPi [cytosol] | several | - | SLC27A2 | -
(No1) | 0.00231481 prot_P14060 [extracellular] + pmet_HMR_1783 [endoplasmic reticulum] => 7alpha-hydroxycholest-4-en-3-one [endoplasmic reticulum] + H+ [endoplasmic reticulum] + NADH [endoplasmic reticulum] | several | - | HSD3B1 | -
(No2) | 0.00231481 prot_P26439 [extracellular] + pmet_HMR_1783 [endoplasmic reticulum] => 7alpha-hydroxycholest-4-en-3-one [endoplasmic reticulum] + H+ [endoplasmic reticulum] + NADH [endoplasmic reticulum] | several | - | HSD3B2 | -
(No1) | 1.17702e-05 prot_P05181 [extracellular] + pmet_HMR_1797 [cytosol] => cholest-5-ene-3beta,7alpha,27-triol [cytosol] + H2O [cytosol] + NADP+ [cytosol] | several | - | CYP2E1 | -
(No2) | 0.00380518 prot_Q02318 [extracellular] + pmet_HMR_1797 [cytosol] => cholest-5-ene-3beta,7alpha,27-triol [cytosol] + H2O [cytosol] + NADP+ [cytosol] | several | - | CYP27A1 | -
(No1) | 1.17702e-05 prot_P05181 [extracellular] + pmet_HMR_1798 [mitochondria] => cholest-5-ene-3beta,7alpha,27-triol [mitochondria] + H2O [mitochondria] + NADP+ [mitochondria] | several | - | CYP2E1 | -
(No2) | 0.00380518 prot_Q02318 [extracellular] + pmet_HMR_1798 [mitochondria] => cholest-5-ene-3beta,7alpha,27-triol [mitochondria] + H2O [mitochondria] + NADP+ [mitochondria] | several | - | CYP27A1 | -
(No1) | 1.17702e-05 prot_P05181 [extracellular] + pmet_HMR_1802 [mitochondria] => 5beta-cholestane-3alpha,7alpha,12alpha,27-tetraol [mitochondria] + H2O [mitochondria] + NADP+ [mitochondria] | several | - | CYP2E1 | -
(No2) | 0.00380518 prot_Q02318 [extracellular] + pmet_HMR_1802 [mitochondria] => 5beta-cholestane-3alpha,7alpha,12alpha,27-tetraol [mitochondria] + H2O [mitochondria] + NADP+ [mitochondria] | several | - | CYP27A1 | -
(No1) | 1.17702e-05 prot_P05181 [extracellular] + pmet_HMR_1804 [cytosol] => 5beta-cholestane-3alpha,7alpha,12alpha,27,27-pentaol [cytosol] + H2O [cytosol] + NADP+ [cytosol] | several | - | CYP2E1 | -
(No2) | 0.00380518 prot_Q02318 [extracellular] + pmet_HMR_1804 [cytosol] => 5beta-cholestane-3alpha,7alpha,12alpha,27,27-pentaol [cytosol] + H2O [cytosol] + NADP+ [cytosol] | several | - | CYP27A1 | -
(No1) | 1.17702e-05 prot_P05181 [extracellular] + pmet_HMR_1805 [mitochondria] => 5beta-cholestane-3alpha,7alpha,12alpha,27,27-pentaol [mitochondria] + H2O [mitochondria] + NADP+ [mitochondria] | several | - | CYP2E1 | -
(No2) | 0.00380518 prot_Q02318 [extracellular] + pmet_HMR_1805 [mitochondria] => 5beta-cholestane-3alpha,7alpha,12alpha,27,27-pentaol [mitochondria] + H2O [mitochondria] + NADP+ [mitochondria] | several | - | CYP27A1 | -
(No1) | 1.55183e-06 prot_Q9BPX1 [extracellular] + pmet_HMR_1813 [endoplasmic reticulum] => 5beta-cholestane-3alpha,7alpha,12alpha,24s,25-pentol [endoplasmic reticulum] + NADP+ [endoplasmic reticulum] | several | - | HSD17B14 | -
(No2) | 0.0015753 prot_Q9H2F3 [extracellular] + pmet_HMR_1813 [endoplasmic reticulum] => 5beta-cholestane-3alpha,7alpha,12alpha,24s,25-pentol [endoplasmic reticulum] + NADP+ [endoplasmic reticulum] | several | - | HSD3B7 | -
(No3) | 1.55183e-06 prot_Q13268 [extracellular] + pmet_HMR_1813 [endoplasmic reticulum] => 5beta-cholestane-3alpha,7alpha,12alpha,24s,25-pentol [endoplasmic reticulum] + NADP+ [endoplasmic reticulum] | several | - | DHRS2 | -
(No4) | 1.55183e-06 prot_Q9BUP3 [extracellular] + pmet_HMR_1813 [endoplasmic reticulum] => 5beta-cholestane-3alpha,7alpha,12alpha,24s,25-pentol [endoplasmic reticulum] + NADP+ [endoplasmic reticulum] | several | - | HTATIP2 | -
(No5) | 0.505051 prot_Q8IZV5 [extracellular] + pmet_HMR_1813 [endoplasmic reticulum] => 5beta-cholestane-3alpha,7alpha,12alpha,24s,25-pentol [endoplasmic reticulum] + NADP+ [endoplasmic reticulum] | several | - | RDH10 | -
(No6) | 1.55183e-06 prot_Q5I0G3 [extracellular] + pmet_HMR_1813 [endoplasmic reticulum] => 5beta-cholestane-3alpha,7alpha,12alpha,24s,25-pentol [endoplasmic reticulum] + NADP+ [endoplasmic reticulum] | several | - | MDH1B | -
(No7) | 1.55183e-06 prot_Q96NR8 [extracellular] + pmet_HMR_1813 [endoplasmic reticulum] => 5beta-cholestane-3alpha,7alpha,12alpha,24s,25-pentol [endoplasmic reticulum] + NADP+ [endoplasmic reticulum] | several | - | RDH12 | -
(No8) | 1.55183e-06 prot_Q8N4T8 [extracellular] + pmet_HMR_1813 [endoplasmic reticulum] => 5beta-cholestane-3alpha,7alpha,12alpha,24s,25-pentol [endoplasmic reticulum] + NADP+ [endoplasmic reticulum] | several | - | CBR4 | -
(No9) | 1.55183e-06 prot_Q13363 [extracellular] + pmet_HMR_1813 [endoplasmic reticulum] => 5beta-cholestane-3alpha,7alpha,12alpha,24s,25-pentol [endoplasmic reticulum] + NADP+ [endoplasmic reticulum] | several | - | CTBP1 | -
(No10) | 1.55183e-06 prot_Q8NBN7 [extracellular] + pmet_HMR_1813 [endoplasmic reticulum] => 5beta-cholestane-3alpha,7alpha,12alpha,24s,25-pentol [endoplasmic reticulum] + NADP+ [endoplasmic reticulum] | several | - | RDH13 | -
(No11) | 0.000548246 prot_Q9BUT1 [extracellular] + pmet_HMR_1813 [endoplasmic reticulum] => 5beta-cholestane-3alpha,7alpha,12alpha,24s,25-pentol [endoplasmic reticulum] + NADP+ [endoplasmic reticulum] | several | - | BDH2 | -
(No12) | 1.55183e-06 prot_Q7Z5J1 [extracellular] + pmet_HMR_1813 [endoplasmic reticulum] => 5beta-cholestane-3alpha,7alpha,12alpha,24s,25-pentol [endoplasmic reticulum] + NADP+ [endoplasmic reticulum] | several | - | HSD11B1L | -
(No13) | 1.55183e-06 prot_Q8NEX9 [extracellular] + pmet_HMR_1813 [endoplasmic reticulum] => 5beta-cholestane-3alpha,7alpha,12alpha,24s,25-pentol [endoplasmic reticulum] + NADP+ [endoplasmic reticulum] | several | - | SDR9C7 | -
(No14) | 0.0138889 prot_Q8N3Y7 [extracellular] + pmet_HMR_1813 [endoplasmic reticulum] => 5beta-cholestane-3alpha,7alpha,12alpha,24s,25-pentol [endoplasmic reticulum] + NADP+ [endoplasmic reticulum] | several | - | SDR16C5 | -
(No15) | 1.55183e-06 prot_P80365 [extracellular] + pmet_HMR_1813 [endoplasmic reticulum] => 5beta-cholestane-3alpha,7alpha,12alpha,24s,25-pentol [endoplasmic reticulum] + NADP+ [endoplasmic reticulum] | several | - | HSD11B2 | -
(No16) | 1.55183e-06 prot_A6NKP2 [extracellular] + pmet_HMR_1813 [endoplasmic reticulum] => 5beta-cholestane-3alpha,7alpha,12alpha,24s,25-pentol [endoplasmic reticulum] + NADP+ [endoplasmic reticulum] | several | - | SDR42E2 | -
(No17) | 1.55183e-06 prot_Q8WUS8 [extracellular] + pmet_HMR_1813 [endoplasmic reticulum] => 5beta-cholestane-3alpha,7alpha,12alpha,24s,25-pentol [endoplasmic reticulum] + NADP+ [endoplasmic reticulum] | several | - | SDR42E1 | -
(No18) | 0.00019425 prot_Q04828 [extracellular] + pmet_HMR_1813 [endoplasmic reticulum] => 5beta-cholestane-3alpha,7alpha,12alpha,24s,25-pentol [endoplasmic reticulum] + NADP+ [endoplasmic reticulum] | several | - | AKR1C1 | -
(No19) | 5.77741e-08 prot_P11766 [extracellular] + pmet_HMR_1813 [endoplasmic reticulum] => 5beta-cholestane-3alpha,7alpha,12alpha,24s,25-pentol [endoplasmic reticulum] + NADP+ [endoplasmic reticulum] | several | - | ADH5 | -
(No20) | 1.55183e-06 prot_O60218 [extracellular] + pmet_HMR_1813 [endoplasmic reticulum] => 5beta-cholestane-3alpha,7alpha,12alpha,24s,25-pentol [endoplasmic reticulum] + NADP+ [endoplasmic reticulum] | several | - | AKR1B10 | -
(No21) | 4.78927e-05 prot_Q8NBQ5 [extracellular] + pmet_HMR_1813 [endoplasmic reticulum] => 5beta-cholestane-3alpha,7alpha,12alpha,24s,25-pentol [endoplasmic reticulum] + NADP+ [endoplasmic reticulum] | several | - | HSD17B11 | -
(No22) | 0.0036075 prot_P17516 [extracellular] + pmet_HMR_1813 [endoplasmic reticulum] => 5beta-cholestane-3alpha,7alpha,12alpha,24s,25-pentol [endoplasmic reticulum] + NADP+ [endoplasmic reticulum] | several | - | AKR1C4 | -
(No23) | 4.78927e-05 prot_Q92506 [extracellular] + pmet_HMR_1813 [endoplasmic reticulum] => 5beta-cholestane-3alpha,7alpha,12alpha,24s,25-pentol [endoplasmic reticulum] + NADP+ [endoplasmic reticulum] | several | - | HSD17B8 | -
(No24) | 4.78927e-05 prot_C9JRZ8 [extracellular] + pmet_HMR_1813 [endoplasmic reticulum] => 5beta-cholestane-3alpha,7alpha,12alpha,24s,25-pentol [endoplasmic reticulum] + NADP+ [endoplasmic reticulum] | several | - | AKR1B15 | -
(No25) | 1.55183e-06 prot_Q9HBH5 [extracellular] + pmet_HMR_1813 [endoplasmic reticulum] => 5beta-cholestane-3alpha,7alpha,12alpha,24s,25-pentol [endoplasmic reticulum] + NADP+ [endoplasmic reticulum] | several | - | RDH14 | -
(No1) | 0.000178148 prot_Q9Y2P5 [extracellular] + pmet_HMR_1832 [cytosol] => AMP [cytosol] + deoxycholoyl-CoA [cytosol] + PPi [cytosol] | several | - | SLC27A5 | -
(No2) | 0.00957854 prot_O14975 [extracellular] + pmet_HMR_1832 [cytosol] => AMP [cytosol] + deoxycholoyl-CoA [cytosol] + PPi [cytosol] | several | - | SLC27A2 | -
(No1) | 0.000178148 prot_Q9Y2P5 [extracellular] + pmet_HMR_1833 [endoplasmic reticulum] => AMP [endoplasmic reticulum] + deoxycholoyl-CoA [endoplasmic reticulum] + PPi [endoplasmic reticulum] | several | - | SLC27A5 | -
(No2) | 0.00957854 prot_O14975 [extracellular] + pmet_HMR_1833 [endoplasmic reticulum] => AMP [endoplasmic reticulum] + deoxycholoyl-CoA [endoplasmic reticulum] + PPi [endoplasmic reticulum] | several | - | SLC27A2 | -
(No1) | 8.41751e-07 prot_O00154 [extracellular] + pmet_HMR_3799 [mitochondria] => CoA [mitochondria] + propanoate [mitochondria] | several | - | ACOT7 | -
(No2) | 8.41751e-07 prot_P49753 [extracellular] + pmet_HMR_3799 [mitochondria] => CoA [mitochondria] + propanoate [mitochondria] | several | - | ACOT2 | -
(No3) | 8.41751e-07 prot_Q14032 [extracellular] + pmet_HMR_3799 [mitochondria] => CoA [mitochondria] + propanoate [mitochondria] | several | - | BAAT | -
(No4) | 8.41751e-07 prot_Q8N9L9 [extracellular] + pmet_HMR_3799 [mitochondria] => CoA [mitochondria] + propanoate [mitochondria] | several | - | ACOT4 | -
(No5) | 8.41751e-07 prot_Q86TX2 [extracellular] + pmet_HMR_3799 [mitochondria] => CoA [mitochondria] + propanoate [mitochondria] | several | - | ACOT1 | -
(No6) | 1.59642e-07 prot_Q3I5F7 [extracellular] + pmet_HMR_3799 [mitochondria] => CoA [mitochondria] + propanoate [mitochondria] | several | - | ACOT6 | -
(No1) | 3.6075e-05 prot_Q99259 [extracellular] + pmet_HMR_3910 [cytosol] => CO2 [cytosol] + hypotaurine [cytosol] | several | - | GAD1 | -
(No2) | pmet_HMR_3910 [cytosol] + 4.74024e-05 prot_Q9Y600 [extracellular] => CO2 [cytosol] + hypotaurine [cytosol] | several | - | CSAD | -
(No1) | 3.6075e-05 prot_Q99259 [extracellular] + pmet_HMR_8065 [cytosol] => CO2 [cytosol] + taurine [cytosol] | several | - | GAD1 | -
(No2) | 4.74024e-05 prot_Q9Y600 [extracellular] + pmet_HMR_8065 [cytosol] => CO2 [cytosol] + taurine [cytosol] | several | - | CSAD | -
(No1) | 0.000178148 prot_Q9Y2P5 [extracellular] + pmet_HMR_1848 [endoplasmic reticulum] => ATP [endoplasmic reticulum] + cholate [endoplasmic reticulum] + CoA [endoplasmic reticulum] | several | - | SLC27A5 | -
(No2) | 0.000231481 prot_O14975 [extracellular] + pmet_HMR_1848 [endoplasmic reticulum] => ATP [endoplasmic reticulum] + cholate [endoplasmic reticulum] + CoA [endoplasmic reticulum] | several | - | SLC27A2 | -
(No1) | 2.65583e-08 prot_P19526 [extracellular] + pmet_HMR_8262 [Golgi apparatus] => GDP [Golgi apparatus] + type I H glycolipid [Golgi apparatus] | several | - | FUT1 | -
(No2) | 0.0396825 prot_Q10981 [extracellular] + pmet_HMR_8262 [Golgi apparatus] => GDP [Golgi apparatus] + type I H glycolipid [Golgi apparatus] | several | - | FUT2 | -
(No1) | 3.46356e-05 prot_Q11128 [extracellular] + pmet_HMR_8264 [Golgi apparatus] => fucacgalfucgalacglcgalgluside heparan sulfate [Golgi apparatus] + GDP [Golgi apparatus] | several | - | FUT5 | -
(No2) | 3.46356e-05 prot_P51993 [extracellular] + pmet_HMR_8264 [Golgi apparatus] => fucacgalfucgalacglcgalgluside heparan sulfate [Golgi apparatus] + GDP [Golgi apparatus] | several | - | FUT6 | -
(No3) | 3.46356e-05 prot_P21217 [extracellular] + pmet_HMR_8264 [Golgi apparatus] => fucacgalfucgalacglcgalgluside heparan sulfate [Golgi apparatus] + GDP [Golgi apparatus] | several | - | FUT3 | -
(No1) | 3.46356e-05 prot_Q11128 [extracellular] + pmet_HMR_8268 [Golgi apparatus] => fucgalfucgalacglcgalgluside heparan sulfate [Golgi apparatus] + GDP [Golgi apparatus] | several | - | FUT5 | -
(No2) | 3.46356e-05 prot_P51993 [extracellular] + pmet_HMR_8268 [Golgi apparatus] => fucgalfucgalacglcgalgluside heparan sulfate [Golgi apparatus] + GDP [Golgi apparatus] | several | - | FUT6 | -
(No3) | 3.46356e-05 prot_P21217 [extracellular] + pmet_HMR_8268 [Golgi apparatus] => fucgalfucgalacglcgalgluside heparan sulfate [Golgi apparatus] + GDP [Golgi apparatus] | several | - | FUT3 | -
(No1) | 3.46356e-05 prot_Q11128 [extracellular] + pmet_HMR_8271 [Golgi apparatus] => GDP [Golgi apparatus] + glycolipid [Golgi apparatus] | several | - | FUT5 | -
(No2) | 3.46356e-05 prot_P51993 [extracellular] + pmet_HMR_8271 [Golgi apparatus] => GDP [Golgi apparatus] + glycolipid [Golgi apparatus] | several | - | FUT6 | -
(No3) | 3.46356e-05 prot_P21217 [extracellular] + pmet_HMR_8271 [Golgi apparatus] => GDP [Golgi apparatus] + glycolipid [Golgi apparatus] | several | - | FUT3 | -
(No1) | 3.46356e-05 prot_Q11128 [extracellular] + pmet_HMR_8274 [Golgi apparatus] => GDP [Golgi apparatus] + glycolipid [Golgi apparatus] | several | - | FUT5 | -
(No2) | 3.46356e-05 prot_P51993 [extracellular] + pmet_HMR_8274 [Golgi apparatus] => GDP [Golgi apparatus] + glycolipid [Golgi apparatus] | several | - | FUT6 | -
(No3) | 3.46356e-05 prot_P21217 [extracellular] + pmet_HMR_8274 [Golgi apparatus] => GDP [Golgi apparatus] + glycolipid [Golgi apparatus] | several | - | FUT3 | -
(No1) | 2.65583e-08 prot_P19526 [extracellular] + pmet_HMR_8280 [Golgi apparatus] => GDP [Golgi apparatus] + type II H glycolipid [Golgi apparatus] | several | - | FUT1 | -
(No2) | 0.0396825 prot_Q10981 [extracellular] + pmet_HMR_8280 [Golgi apparatus] => GDP [Golgi apparatus] + type II H glycolipid [Golgi apparatus] | several | - | FUT2 | -
(No1) | 2.65583e-08 prot_P19526 [extracellular] + pmet_HMR_8286 [Golgi apparatus] => GDP [Golgi apparatus] + type III H glycolipid [Golgi apparatus] | several | - | FUT1 | -
(No2) | 0.0396825 prot_Q10981 [extracellular] + pmet_HMR_8286 [Golgi apparatus] => GDP [Golgi apparatus] + type III H glycolipid [Golgi apparatus] | several | - | FUT2 | -
(No1) | 2.65583e-08 prot_P19526 [extracellular] + pmet_HMR_8291 [Golgi apparatus] => GDP [Golgi apparatus] + VI2Fuc-nLc6 [Golgi apparatus] | several | - | FUT1 | -
(No2) | 0.0396825 prot_Q10981 [extracellular] + pmet_HMR_8291 [Golgi apparatus] => GDP [Golgi apparatus] + VI2Fuc-nLc6 [Golgi apparatus] | several | - | FUT2 | -
(No1) | 2.65583e-08 prot_P19526 [extracellular] + pmet_HMR_8294 [Golgi apparatus] => fucgalacgalfucgalacglcgal14acglcgalgluside heparan sulfate [Golgi apparatus] + GDP [Golgi apparatus] | several | - | FUT1 | -
(No2) | 0.0396825 prot_Q10981 [extracellular] + pmet_HMR_8294 [Golgi apparatus] => fucgalacgalfucgalacglcgal14acglcgalgluside heparan sulfate [Golgi apparatus] + GDP [Golgi apparatus] | several | - | FUT2 | -
(No1) | 2.65583e-08 prot_P19526 [extracellular] + pmet_HMR_8301 [Golgi apparatus] => fucfucgalacglcgalacglcgal14acglcgalgluside heparan sulfate [Golgi apparatus] + 2 GDP [Golgi apparatus] | several | - | FUT1 | -
(No2) | 0.0793651 prot_Q10981 [extracellular] + pmet_HMR_8301 [Golgi apparatus] => fucfucgalacglcgalacglcgal14acglcgalgluside heparan sulfate [Golgi apparatus] + 2 GDP [Golgi apparatus] | several | - | FUT2 | -
(No1) | 0.00047081 prot_Q11206 [extracellular] + pmet_HMR_8318 [Golgi apparatus] => acngalacglcgalgluside heparan sulfate [Golgi apparatus] + CMP [Golgi apparatus] | several | - | ST3GAL4 | -
(No2) | 8.68056e-06 prot_Q11203 [extracellular] + pmet_HMR_8318 [Golgi apparatus] => acngalacglcgalgluside heparan sulfate [Golgi apparatus] + CMP [Golgi apparatus] | several | - | ST3GAL3 | -
(No1) | 4.76463e-06 prot_O75874 [extracellular] + pmet_HMR_0712 [peroxisome] => AKG [peroxisome] + CO2 [peroxisome] + H+ [peroxisome] + NADPH [peroxisome] | several | - | IDH1 | -
(No2) | 4.76463e-06 prot_P48735 [extracellular] + pmet_HMR_0712 [peroxisome] => AKG [peroxisome] + CO2 [peroxisome] + H+ [peroxisome] + NADPH [peroxisome] | several | - | IDH2 | -
(No1) | pmet_HMR_3992 [cytosol] + 9.25926e-07 prot_Q7L1T6 [extracellular] => 2 ferrocytochrome B5 [cytosol] + NAD+ [cytosol] | several | - | CYB5R4 | -
(No2) | pmet_HMR_3992 [cytosol] + 9.25926e-07 prot_P00387 [extracellular] => 2 ferrocytochrome B5 [cytosol] + NAD+ [cytosol] | several | - | CYB5R3 | -
(No3) | pmet_HMR_3992 [cytosol] + 9.25926e-07 prot_Q9UHQ9 [extracellular] => 2 ferrocytochrome B5 [cytosol] + NAD+ [cytosol] | several | - | CYB5R1 | -

Subsystem: Transport